RNA polymerase - Streptococcus pneumoniae Taiwan19F-14 (serotype 19F)
KEGG pathway snt03020
Organism: Streptococcus pneumoniae Taiwan19F-14 (serotype 19F) (Prokaryotes > Bacteria > Bacilli > Streptococcus)
Derived from the reference map by orthology, which does not show that the pathway is active here.
Class: Genetic Information Processing > Transcription

Genes:
* rpoB (SPT_1938): DNA-directed RNA polymerase, beta subunit [K03043; EC 2.7.7.6]
* rpoC (SPT_1937): DNA-directed RNA polymerase, beta' subunit [K03046; EC 2.7.7.6]
* rpoA (SPT_0282): DNA-directed RNA polymerase, alpha subunit [K03040; EC 2.7.7.6]
* SPT_1675: DNA-directed RNA polymerase omega chain [K03060; EC 2.7.7.6]
* rpoE (SPT_0532): DNA-directed RNA polymerase, delta subunit [K03048]
